No description (dengxiao01/model_contorl): Folate Metabolism
Organism: Campylobacter jejuni subsp. jejuni NCTC 11168 = ATCC 700819
3 reactions and 2 genes.
The model file names no subsystems; reactions are grouped by the subsystem or pathway that their identifiers have in BiGG, VMH, KEGG or MetaCyc, so a group may be only a fragment of its pathway.

- H(+) + (7,8-dihydropterin-6-yl)methyl diphosphate + AMP <=> ATP + 6-hydroxymethyl-7,8-dihydropterin in the generic compartment 1. mnxr145237 (EC 2.7.6.3), encoded by folK;Cj0065c.
- (6S)-10-formyltetrahydrofolate + H(+) <=> 5,10-methenyltetrahydrofolate + H2O in the generic compartment 1. mnxr188454 (EC 1.5.1.15, 3.5.4.9), encoded by folD;Cj0855.
- (6R)-5,10-methylene-5,6,7,8-tetrahydrofolate + NADP(+) <=> 5,10-methenyltetrahydrofolate + NADPH in the generic compartment 1. mnxr188456 (EC 1.5.1.15, 1.5.1.5), encoded by folD;Cj0855.